Pathway: Carbon metabolism - Staphylococcus aureus subsp. aureus M013 (CA-MRSA)
KEGG pathway suu01200
Organism: Staphylococcus aureus subsp. aureus M013 (CA-MRSA) (Prokaryotes > Bacteria > Bacilli > Staphylococcus)
Projected from a reference pathway through KEGG orthologs, so not all of it need apply to this organism.
Only part of this genome's gene assignments is listed here.
Class: Pathway map

Carbon metabolism is the most basic aspect of life. This map presents an overall view of central carbon metabolism, where the number of carbons is shown for each compound denoted by a circle, excluding a cofactor (CoA, CoM, THF, or THMPT) that is replaced by an asterisk. The map contains carbon utilization pathways of glycolysis (map00010), pentose phosphate pathway (map00030), and citrate cycle (map00020), and six known carbon fixation pathways (map00710 and map00720) as well as some pathways of methane metabolism (map00680). The six carbon fixation pathways are: (1) reductive pentose phosphate cycle (Calvin cycle) in plants and cyanobacteria that perform oxygenic photosynthesis, (2) reductive citrate cycle in photosynthetic green sulfur bacteria and some chemolithoautotrophs, (3) 3-hydroxypropionate bi-cycle in photosynthetic green nonsulfur bacteria, two variants of 4-hydroxybutyrate pathways in Crenarchaeota called (4) hydroxypropionate-hydroxybutyrate cycle and (5) dicarboxylate-hydroxybutyrate cycle, and (6) reductive acetyl-CoA pathway in methanogenic bacteria.

Glycolysis (Embden-Meyerhof pathway), glucose => pyruvate (module M00001, complete in this genome):
1. alpha-D-Glucose => alpha-D-Glucose 6-phosphate. Reaction R01786 or R02189 or R09085.
2. alpha-D-Glucose 6-phosphate <=> D-Fructose 6-phosphate. Reaction R13199.
3. D-Fructose 6-phosphate => D-Fructose 1,6-bisphosphate. Reaction R00756 or R05805.
4. D-Fructose 1,6-bisphosphate <=> Glycerone phosphate + D-Glyceraldehyde 3-phosphate (R01068, EC 4.1.2.13). Catalysed by fructose-bisphosphate aldolase, class I: M013TW_2584.
5. Glycerone phosphate <=> D-Glyceraldehyde 3-phosphate. D-Glyceraldehyde 3-phosphate <=> Glycerone phosphate (R01015, EC 5.3.1.1). Catalysed by triosephosphate isomerase (TIM): M013TW_0765.
6. D-Glyceraldehyde 3-phosphate <=> 3-Phospho-D-glyceroyl phosphate. D-Glyceraldehyde 3-phosphate + Orthophosphate + NAD+ <=> 3-Phospho-D-glyceroyl phosphate + NADH + H+ (R01061, EC 1.2.1.12, 1.2.1.59). Catalysed by glyceraldehyde 3-phosphate dehydrogenase (phosphorylating): gap (M013TW_0763); glyceraldehyde-3-phosphate dehydrogenase (NAD(P)+) (phosphorylating): gap (M013TW_1700). Alternatively: D-Glyceraldehyde 3-phosphate + Orthophosphate + NADP+ <=> 3-Phospho-D-glyceroyl phosphate + NADPH + H+ (R01063, EC 1.2.1.59). Catalysed by glyceraldehyde-3-phosphate dehydrogenase (NAD(P)+) (phosphorylating): gap.
7. 3-Phospho-D-glyceroyl phosphate <=> 3-Phospho-D-glycerate. ATP + 3-Phospho-D-glycerate <=> ADP + 3-Phospho-D-glyceroyl phosphate (R01512, EC 2.7.2.3). Catalysed by phosphoglycerate kinase: pgk (M013TW_0764).
8. 3-Phospho-D-glycerate <=> 2-Phospho-D-glycerate. 2-Phospho-D-glycerate <=> 3-Phospho-D-glycerate (R01518, EC 5.4.2.11, 5.4.2.12). Catalysed by 2,3-bisphosphoglycerate-dependent phosphoglycerate mutase: M013TW_0355, M013TW_2377; 2,3-bisphosphoglycerate-independent phosphoglycerate mutase: M013TW_0766.
9. 2-Phospho-D-glycerate <=> Phosphoenolpyruvate. Reaction R00658.
10. Phosphoenolpyruvate => Pyruvate. ATP + Pyruvate <=> ADP + Phosphoenolpyruvate (R00200, EC 2.7.1.40). Catalysed by pyruvate kinase: pyk (M013TW_1710).

Citrate cycle, second carbon oxidation, 2-oxoglutarate => oxaloacetate (module M00011, complete in this genome):
1. 2-Oxoglutarate + Enzyme N6-(lipoyl)lysine => [Dihydrolipoyllysine-residue succinyltransferase] S-succinyldihydrolipoyllysine. 2-Oxoglutarate + Thiamin diphosphate <=> 3-Carboxy-1-hydroxypropyl-ThPP + CO2 (R00621, EC 1.2.4.2). Catalysed by 2-oxoglutarate dehydrogenase E1 component: M013TW_1358. Then: 3-Carboxy-1-hydroxypropyl-ThPP + Enzyme N6-(lipoyl)lysine <=> [Dihydrolipoyllysine-residue succinyltransferase] S-succinyldihydrolipoyllysine + Thiamin diphosphate (R03316, EC 1.2.4.2). Catalysed by 2-oxoglutarate dehydrogenase E1 component: M013TW_1358. Alternatively: 2-Oxoglutarate + Enzyme N6-(lipoyl)lysine <=> [Dihydrolipoyllysine-residue succinyltransferase] S-succinyldihydrolipoyllysine + CO2 (R01700, EC 1.2.4.2). Catalysed by 2-oxoglutarate dehydrogenase E1 component: M013TW_1358.
2. [Dihydrolipoyllysine-residue succinyltransferase] S-succinyldihydrolipoyllysine => Succinyl-CoA + Enzyme N6-(dihydrolipoyl)lysine. Succinyl-CoA + Enzyme N6-(dihydrolipoyl)lysine <=> CoA + [Dihydrolipoyllysine-residue succinyltransferase] S-succinyldihydrolipoyllysine (R02570, EC 2.3.1.61). Catalysed by 2-oxoglutarate dehydrogenase E2 component (dihydrolipoamide succinyltransferase): sucB (M013TW_1357).
3. Enzyme N6-(dihydrolipoyl)lysine => Enzyme N6-(lipoyl)lysine. Enzyme N6-(dihydrolipoyl)lysine + NAD+ <=> Enzyme N6-(lipoyl)lysine + NADH + H+ (R07618, EC 1.8.1.4). Catalysed by dihydrolipoyl dehydrogenase: lpdA (M013TW_1028), lpdA (M013TW_1534).
- Alternative to steps 1-2: 2-Oxoglutarate <=> Succinyl-CoA. 2 Reduced ferredoxin + Succinyl-CoA + CO2 + 2 H+ <=> 2 Oxidized ferredoxin + 2-Oxoglutarate + CoA (R01197, EC 1.2.7.11, 1.2.7.3). Catalysed by 2-oxoglutarate/2-oxoacid ferredoxin oxidoreductase subunit alpha: M013TW_1231; 2-oxoglutarate/2-oxoacid ferredoxin oxidoreductase subunit beta: M013TW_1232.
4. Succinyl-CoA <=> Succinate. ATP + Succinate + CoA <=> ADP + Orthophosphate + Succinyl-CoA (R00405, EC 6.2.1.5). Catalysed by succinyl-CoA synthetase alpha subunit: sucD (M013TW_1184); succinyl-CoA synthetase beta subunit: sucC (M013TW_1183).
5. Succinate <=> Fumarate. Quinone + Succinate <=> Hydroquinone + Fumarate (R02164, EC 1.3.5.1). Catalysed by succinate dehydrogenase flavoprotein subunit: sdhA (M013TW_1081); succinate dehydrogenase iron-sulfur subunit: sdhB (M013TW_1082).
6. Fumarate <=> (S)-Malate. (S)-Malate <=> Fumarate + H2O (R01082, EC 4.2.1.2). Catalysed by fumarate hydratase, class II: fumC (M013TW_1857).
7. (S)-Malate => Oxaloacetate. (S)-Malate + Quinone <=> Oxaloacetate + Hydroquinone (R00361, EC 1.1.5.4). Catalysed by malate dehydrogenase (quinone): mqo (M013TW_2326), mqo (M013TW_2585).

Formaldehyde assimilation, ribulose monophosphate pathway (module M00345, complete in this genome):
1. D-Ribulose 5-phosphate + Formaldehyde <=> D-arabino-Hex-3-ulose 6-phosphate (R05338, EC 4.1.2.43). Catalysed by 3-hexulose-6-phosphate synthase: hxlA (M013TW_0558).
2. D-arabino-Hex-3-ulose 6-phosphate <=> D-Fructose 6-phosphate (R05339, EC 5.3.1.27). Catalysed by 6-phospho-3-hexuloisomerase: hxlB (M013TW_0559).
3. D-Fructose 6-phosphate => D-Fructose 1,6-bisphosphate. Reaction R00756.
4. D-Fructose 1,6-bisphosphate <=> D-Glyceraldehyde 3-phosphate. Reaction R01068 (M013TW_2584), as in step 4 of module M00001.

Cysteine biosynthesis, serine => cysteine (module M00021, complete in this genome):
1. L-Serine => O-Acetyl-L-serine. L-Serine + Acetyl-CoA <=> O-Acetyl-L-serine + CoA (R00586, EC 2.3.1.30). Catalysed by serine O-acetyltransferase: cysE (M013TW_0513).
2. O-Acetyl-L-serine + Hydrogen sulfide => L-Cysteine. O-Acetyl-L-serine + Hydrogen sulfide <=> L-Cysteine + Acetate (R00897, EC 2.5.1.47). Catalysed by cysteine synthase: cysK (M013TW_0485).

Citrate cycle, first carbon oxidation, oxaloacetate => 2-oxoglutarate (module M00010, complete in this genome):
1. Oxaloacetate + Acetyl-CoA <=> Citrate. Reaction R00351.
2. Citrate => Isocitrate. Citrate <=> cis-Aconitate + H2O (R01325, EC 4.2.1.3). Catalysed by aconitate hydratase A / 2-methylisocitrate dehydratase: acnA (M013TW_1297). Then: Isocitrate <=> cis-Aconitate + H2O (R01900, EC 4.2.1.3). Catalysed by aconitate hydratase A / 2-methylisocitrate dehydratase: acnA. Alternatively: Citrate <=> Isocitrate (R01324, EC 4.2.1.3). Catalysed by aconitate hydratase A / 2-methylisocitrate dehydratase: acnA.
3. Isocitrate => 2-Oxoglutarate. Isocitrate + NADP+ <=> Oxalosuccinate + NADPH + H+ (R01899, EC 1.1.1.42). Catalysed by isocitrate dehydrogenase: M013TW_1707. Then: Oxalosuccinate <=> 2-Oxoglutarate + CO2 (R00268, EC 1.1.1.42). Catalysed by isocitrate dehydrogenase: M013TW_1707. Alternatively: Isocitrate + NADP+ <=> 2-Oxoglutarate + CO2 + NADPH + H+ (R00267, EC 1.1.1.42). Catalysed by isocitrate dehydrogenase: M013TW_1707.

Glycine cleavage system (module M00621, partly present):
1. Glycine + Lipoylprotein => [Protein]-S8-aminomethyldihydrolipoyllysine + CO2. Reaction R03425.
2. [Protein]-S8-aminomethyldihydrolipoyllysine + Tetrahydrofolate <=> Dihydrolipoylprotein + 5,10-Methylenetetrahydrofolate + Ammonia (R04125, EC 2.1.2.10). Catalysed by glycine cleavage system T protein (aminomethyltransferase): gcvT (M013TW_1552).
3. Dihydrolipoylprotein => Lipoylprotein. Dihydrolipoylprotein + NAD+ <=> Lipoylprotein + NADH + H+ (R03815, EC 1.8.1.4). Catalysed by dihydrolipoyl dehydrogenase: lpdA.
4. From the substrate of step 2: Glycine + Tetrahydrofolate => Ammonia + 5,10-Methylenetetrahydrofolate. Glycine + Tetrahydrofolate + NAD+ <=> 5,10-Methylenetetrahydrofolate + Ammonia + CO2 + NADH + H+ (R01221, EC 1.4.1.27). Catalysed by dihydrolipoyl dehydrogenase: lpdA; glycine cleavage system T protein (aminomethyltransferase): gcvT; glycine cleavage system H protein: gcvH (M013TW_0798).

Pentose phosphate pathway, oxidative phase, glucose-6P => ribulose-5P (module M00006, partly present):
1. beta-D-Glucose 6-phosphate => D-Glucono-1,5-lactone 6-phosphate. Reaction R02736 or R10907.
2. D-Glucono-1,5-lactone 6-phosphate => 6-Phospho-D-gluconate. Reaction R02035.
3. 6-Phospho-D-gluconate => D-Ribulose 5-phosphate. 6-Phospho-D-gluconate + NADP+ <=> D-Ribulose 5-phosphate + CO2 + NADPH + H+ (R01528, EC 1.1.1.44). Catalysed by 6-phosphogluconate dehydrogenase: gndA (M013TW_1526). Alternatively: 6-Phospho-D-gluconate + NAD+ <=> D-Ribulose 5-phosphate + CO2 + NADH + H+ (R10221, EC 1.1.1.343). Catalysed by 6-phosphogluconate dehydrogenase: gndA.

Further reactions:
- Acetyl-CoA => Malonyl-CoA. ATP + Acetyl-CoA + HCO3- <=> ADP + Orthophosphate + Malonyl-CoA (R00742, EC 6.4.1.2). Catalysed by acetyl-CoA carboxylase, biotin carboxylase subunit: M013TW_03440, accC (M013TW_1542); acetyl-CoA carboxylase carboxyl transferase subunit alpha: M013TW_1712; acetyl-CoA carboxylase carboxyl transferase subunit beta: M013TW_1713; acetyl-CoA carboxylase biotin carboxyl carrier protein: accB (M013TW_1543), M013TW_1626.
- Acetoacetyl-CoA <=> Acetyl-CoA. 2 Acetyl-CoA <=> CoA + Acetoacetyl-CoA (R00238, EC 2.3.1.9). Catalysed by acetyl-CoA C-acetyltransferase: M013TW_0333, M013TW_0563.
- Acetyl-CoA <=> Pyruvate. 2 Reduced ferredoxin + Acetyl-CoA + CO2 + 2 H+ <=> 2 Oxidized ferredoxin + Pyruvate + CoA (R01196, EC 1.2.7.11). Catalysed by 2-oxoglutarate/2-oxoacid ferredoxin oxidoreductase subunit alpha: M013TW_1231; 2-oxoglutarate/2-oxoacid ferredoxin oxidoreductase subunit beta: M013TW_1232.
- D-Fructose 6-phosphate + D-Glyceraldehyde 3-phosphate <=> D-Erythrose 4-phosphate + D-Xylulose 5-phosphate (R01067, EC 2.2.1.1). Catalysed by transketolase: tkt (M013TW_1290).
- D-Erythrose 4-phosphate + Glycerone phosphate => Sedoheptulose 1,7-bisphosphate. Sedoheptulose 1,7-bisphosphate <=> Glycerone phosphate + D-Erythrose 4-phosphate (R01829, EC 4.1.2.13). Catalysed by fructose-bisphosphate aldolase, class I: M013TW_2584.
- Sedoheptulose 7-phosphate + D-Glyceraldehyde 3-phosphate <=> D-Ribose 5-phosphate + D-Xylulose 5-phosphate (R01641, EC 2.2.1.1). Catalysed by transketolase: tkt.
- Hydrogen peroxide => Oxygen. 2 Hydrogen peroxide <=> Oxygen + 2 H2O (R00009, EC 1.11.1.6). Catalysed by catalase: M013TW_1282.
- Acetyl phosphate <=> Acetyl-CoA. Acetyl-CoA + Orthophosphate <=> CoA + Acetyl phosphate (R00230, EC 2.3.1.8). Catalysed by phosphate acetyltransferase: pta (M013TW_0576).
- Oxaloacetate => Phosphoenolpyruvate. ATP + Oxaloacetate <=> ADP + Phosphoenolpyruvate + CO2 (R00341, EC 4.1.1.49). Catalysed by phosphoenolpyruvate carboxykinase (ATP): pckA (M013TW_1801).
- (Z)-But-2-ene-1,2,3-tricarboxylate <=> (2S,3R)-3-Hydroxybutane-1,2,3-tricarboxylate. (2S,3R)-3-Hydroxybutane-1,2,3-tricarboxylate <=> (Z)-But-2-ene-1,2,3-tricarboxylate + H2O (R04425, EC 4.2.1.99). Catalysed by aconitate hydratase A / 2-methylisocitrate dehydratase: acnA.
- Pyruvate => Acetyl-CoA. Pyruvate + CoA + NAD+ <=> Acetyl-CoA + CO2 + NADH + H+ (R00209, EC 1.2.1.104). Catalysed by pyruvate dehydrogenase E1 component subunit alpha: pdhA (M013TW_1025); dihydrolipoyl dehydrogenase: lpdA.
- 2-Oxoglutarate => Succinyl-CoA. 2-Oxoglutarate + CoA + NAD+ <=> Succinyl-CoA + CO2 + NADH + H+ (R08549, EC 1.2.1.105). Catalysed by 2-oxoglutarate dehydrogenase E1 component: M013TW_1358; dihydrolipoyl dehydrogenase: lpdA; 2-oxoglutarate dehydrogenase E2 component (dihydrolipoamide succinyltransferase): sucB.
- L-Serine => Ammonia + Pyruvate. L-Serine <=> Pyruvate + Ammonia (R00220, EC 4.3.1.17, 4.3.1.19). Catalysed by L-serine dehydratase: sdaAA (M013TW_2502), sdaAB (M013TW_2503); threonine dehydratase: tdcB (M013TW_1385).
- Ammonia => Carbamoyl phosphate. ATP + Ammonia + HCO3- <=> ADP + Carbamoyl phosphate + H2O (R00150, EC 2.7.2.2). Catalysed by carbamate kinase: arcC (M013TW_1101), arcC (M013TW_2613).
- D-Gluconic acid => 6-Phospho-D-gluconate. ATP + D-Gluconic acid <=> ADP + 6-Phospho-D-gluconate (R01737, EC 2.7.1.12). Catalysed by gluconokinase: gntK (M013TW_2471).

Modules complete in this genome:
- Cysteine biosynthesis, serine => cysteine (M00021)
- Formaldehyde assimilation, ribulose monophosphate pathway (M00345)
- Citrate cycle, first carbon oxidation, oxaloacetate => 2-oxoglutarate (M00010)
- Citrate cycle, second carbon oxidation, 2-oxoglutarate => oxaloacetate (M00011)
- Glycolysis, core module involving three-carbon compounds (M00002)
- Glycolysis (Embden-Meyerhof pathway), glucose => pyruvate (M00001)
- Pentose phosphate pathway, non-oxidative phase, fructose-6P => ribose-5P (M00007)
- Phosphate acetyltransferase-acetate kinase pathway, acetyl-CoA => acetate (M00579)
- Pentose phosphate pathway, archaea, fructose-6P => ribose-5P (M00580)
